Bacteroides uniformis ATCC 8492 (cgj-tang/MAMBO_MCMC_run): Vitamin B6 metabolism
Organism: Bacteroides uniformis ATCC 8492
5 reactions and 3 genes.
The model file names no subsystems; reactions are grouped by the subsystem or pathway that their identifiers have in BiGG, VMH, KEGG or MetaCyc, so a group may be only a fragment of its pathway.

1. NAD-dependent threonine 4-phosphate dehydrogenase, EC 1.1.1.262
   NAD+ + O-Phospho-4-hydroxy-L-threonine <=> 2-Amino-3-oxo-4-phosphonooxybutyrate + H+ + NADH  (cytosol)
   Genes: 0000000.0.peg.4071 [g572]

2. 4-hydroxythreonine-4-phosphate dehydrogenase, EC 1.1.1.262
   2-Amino-3-oxo-4-phosphonooxybutyrate + H+ => 3-Amino-2-oxopropyl phosphate + CO2  (cytosol)

3. pyridoxine 5-phosphate synthase, EC 2.6.99.2
   3-Amino-2-oxopropyl phosphate + 1-deoxy-D-xylulose 5-phosphate => 2 H2O + H+ + Pyridoxine 5'-phosphate + phosphate  (cytosol)
   Genes: 0000000.0.peg.3136 [g545]

4. pyridoxine 5'-phosphate oxidase, EC 1.4.3.5
   O2 + Pyridoxine 5'-phosphate => Hydrogen peroxide + Pyridoxal 5'-phosphate  (cytosol)
   Genes: 0000000.0.peg.2244 [g542]

5. pyridoxamine 5'-phosphate oxidase, EC 1.4.3.5
   H2O + O2 + Pyridoxamine 5'-phosphate => Hydrogen peroxide + Ammonium + Pyridoxal 5'-phosphate  (cytosol)
   Genes: 0000000.0.peg.2244 [g542]